One subsystem of KBase model GCF_000024985.1, a genome-scale metabolic model of Sphaerobacter thermophilus DSM 20745: 4 reactions and 6 genes.
The model file names no subsystems; reactions are grouped by the subsystem or pathway that their identifiers have in BiGG, VMH, KEGG or MetaCyc, so a group may be only a fragment of its pathway.

- NADP + (S)-3-Hydroxybutyryl-CoA <=> NADPH + H+ + Acetoacetyl-CoA in the cytosol. (S)-3-Hydroxybutanoyl-CoA:NADP+ oxidoreductase (EC 1.1.1.157), encoded by STHE_RS06035 and STHE_RS01260.
- O2 + Protocatechuate => 2 H+ + 3-Carboxy-cis,cis-muconate in the cytosol. Protocatechuate:oxygen 3,4-oxidoreductase (decyclizing) (EC 1.13.11.3), encoded by STHE_RS02995 or STHE_RS02990.
- 4-Carboxymuconolactone <=> H+ + 3-Carboxy-cis,cis-muconate in the cytosol. 2-Carboxy-2,5-dihydro-5-oxofuran-2-acetate lyase (decyclizing) (EC 5.5.1.2), encoded by STHE_RS03010.
- H+ + 4-Carboxymuconolactone => CO2 + 3-oxoadipate-enol-lactone in the cytosol. 4-Carboxymuconolactone carboxy-lyase (EC 4.1.1.44), encoded by STHE_RS02985.

Genes: STHE_RS06035, STHE_RS01260, STHE_RS02995, STHE_RS02990, STHE_RS02985, STHE_RS03010

Subsystem: Benzoate degradation